# Cardiolipin Biosynthesis CL(18:2(9Z,12Z)/18:2(9Z,12Z)/16:1(9Z)/20:5(5Z,8Z,11Z,14Z,17Z)) (PW301107)

Organism: Mus musculus
Category: Metabolic
Propagated by homology from PW219336

## Summary
Cardiolipin (CL) is an important component of the inner mitochondrial membrane where it constitutes about 20% of the total lipid composition. It is essential for the optimal function of numerous enzymes that are involved in mitochondrial energy metabolism (Wikipedia). Cardiolipin biosynthesis occurs mainly in the mitochondria, but there also exists an alternative synthesis route for CDP-diacylglycerol that takes place in the endoplasmic reticulum. This second route may supplement this pathway. All membrane-localized enzymes are coloured dark green in the image. First, dihydroxyacetone phosphate (or glycerone phosphate) from glycolysis is used by the cytosolic enzyme glycerol-3-phosphate dehydrogenase [NAD(+)] to synthesize sn-glycerol 3-phosphate. Second, the mitochondrial outer membrane enzyme glycerol-3-phosphate acyltransferase esterifies an acyl-group to the sn-1 position of sn-glycerol 3-phosphate to form 1-acyl-sn-glycerol 3-phosphate (lysophosphatidic acid or LPA). Third, the enzyme 1-acyl-sn-glycerol-3-phosphate acyltransferase converts LPA into phosphatidic acid (PA or 1,2-diacyl-sn-glycerol 3-phosphate) by esterifying an acyl-group to the sn-2 position of the glycerol backbone. PA is then transferred to the inner mitochondrial membrane to continue cardiolipin synthesis. Fourth, magnesium-dependent phosphatidate cytidylyltransferase catalyzes the conversion of PA into CDP-diacylglycerol. Fifth, CDP-diacylglycerol--glycerol-3-phosphate 3-phosphatidyltransferase synthesizes phosphatidylglycerophosphate (PGP). Sixth, phosphatidylglycerophosphatase and protein-tyrosine phosphatase dephosphorylates PGP to form phosphatidylglycerol (PG). Last, cardiolipin synthase catalyzes the synthesis of cardiolipin by transferring a phosphatidyl group from a second CDP-diacylglycerol to PG. It requires a divalent metal cation cofactor.

## Reactions among these elements
1. Dihydroxyacetone phosphate + NADH => Glycerol 3-phosphate + NAD; catalysed by Glycerol-3-phosphate dehydrogenase [NAD(+)], cytoplasmic (Gpd1)
2. Linoleoyl-CoA + Glycerol 3-phosphate => Coenzyme A + LysoPA(18:2(9Z,12Z)/0:0); catalysed by Glycerol-3-phosphate acyltransferase (Gpam), glycerol-3-phosphate acyltransferase
3. LysoPA(18:2(9Z,12Z)/0:0) + Linoleoyl-CoA => PA(18:2(9Z,12Z)/18:2(9Z,12Z)) + Coenzyme A; catalysed by 1-Acyl-sn-glycerol-3-phosphate acyltransferase epsilon (Agpat5)
4. Cytidine triphosphate + PA(18:2(9Z,12Z)/18:2(9Z,12Z)) => Pyrophosphate + CDP-DG(18:2(9Z,12Z)/18:2(9Z,12Z)); catalysed by Phosphatidate cytidylyltransferase 2 (Cds2)
5. CDP-DG(18:2(9Z,12Z)/18:2(9Z,12Z)) + Glycerol 3-phosphate => PGP(18:2(9Z,12Z)/18:2(9Z,12Z)) + Cytidine monophosphate; catalysed by CDP-diacylglycerol--glycerol-3-phosphate 3-phosphatidyltransferase, mitochondrial (Pgs1)

## Proteins
Glycerol-3-phosphate dehydrogenase [NAD(+)], cytoplasmic (Gpd1, P13707); Glycerol-3-phosphate dehydrogenase [NAD(+)], cytoplasmic (Gpd1, Q5DTS5); 1-Acyl-sn-glycerol-3-phosphate acyltransferase epsilon (Agpat5, Q9D1E8); 1-acyl-sn-glycerol-3-phosphate acyltransferase epsilon (Agpat5, Q8CGN6); Phosphatidate cytidylyltransferase 2 (Cds2, Q99L43); Phosphatidate cytidylyltransferase 2 (Cds2, Q6NSU1); CDP-diacylglycerol--glycerol-3-phosphate 3-phosphatidyltransferase, mitochondrial (Pgs1, Q8BHF7); CDP-diacylglycerol--glycerol-3-phosphate 3-phosphatidyltransferase, mitochondrial (Pgs1, Q8R4R7); Phosphatidylglycerophosphatase and protein-tyrosine phosphatase 1 (Ptpmt1, Q66GT5); Phosphatidylglycerophosphatase and protein-tyrosine phosphatase 1 (Ptpmt1, Q9D622); Glycerol-3-phosphate acyltransferase; Cardiolipin synthase

## Genes in the diagram
Gpam, Crls1

## Metabolites
CDP-DG(16:1(9Z)/20:5(5Z,8Z,11Z,14Z,17Z)); CDP-DG(18:2(9Z,12Z)/18:2(9Z,12Z)); Coenzyme A; Cytidine monophosphate; Cytidine triphosphate; Dihydroxyacetone phosphate; Glycerol 3-phosphate; Hydrogen Ion; Linoleoyl-CoA; LysoPA(18:2(9Z,12Z)/0:0); NAD; NADH; PA(18:2(9Z,12Z)/18:2(9Z,12Z)); PG(16:0/16:0); PGP(18:2(9Z,12Z)/18:2(9Z,12Z)); Phosphate; Pyrophosphate; Water